AGORA2 Campylobacter jejuni subsp jejuni 81116: Glycolysis/gluconeogenesis
Organism: Campylobacter jejuni subsp jejuni 81116
17 reactions and 20 genes.

reaction | equation | compartment | EC | gene rule | PMID
ACS: Acetyl Coenzyme A Synthetase | Acetate + ATP + CoA -> Acetyl-CoA + AMP + Diphosphate | cytosol | 6.2.1.1 | C8J_RS07390 or WP_002862181.1 | -
ALCD2x: alcohol dehydrogenase (ethanol) | Ethanol + NAD+ <-> Acetaldehyde + H+ + NADH | cytosol | 1.1.1.1, 1.1.1.71 | (C8J_RS06845 or WP_012006764.1 or C8J_RS07445) or (C8J_RS07445 or WP_012006764.1 or C8J_RS06845) | -
ENO: Enolase | D-Glycerate 2-phosphate <-> H2O + Phosphoenolpyruvate | cytosol | 4.2.1.11 | 407148.6.1580_3.peg | -
PYK: Pyruvate Kinase | ADP + H+ + Phosphoenolpyruvate -> ATP + Pyruvate | cytosol | 2.7.1.40 | 407148.6.376_36.peg | -
LDH_L: L-Lactate Dehydrogenase | L-lactate + NAD+ <-> H+ + NADH + Pyruvate | cytosol | 1.1.1.27 | (WP_002866181.1 or C8J_RS05745) or (C8J_RS05745 or WP_002866181.1) | -
PPS: phosphoenolpyruvate synthase | ATP + H2O + Pyruvate -> AMP + 2 H+ + Phosphoenolpyruvate + phosphate | cytosol | 2.7.9.2 | C8J_RS03310 | -
FBA: Fructose-Bisphosphate Aldolase | D-Fructose 1,6-bisphosphate <-> Dihydroxyacetone phosphate + Glyceraldehyde 3-phosphate | cytosol | 4.1.2.13 | 407148.6.568_5.peg | -
TPI: Triose-Phosphate Isomerase | Dihydroxyacetone phosphate <-> Glyceraldehyde 3-phosphate | cytosol | 5.3.1.1 | 407148.6.1324_45.peg | -
GAPD: Glyceraldehyde-3-Phosphate Dehydrogenase | Glyceraldehyde 3-phosphate + NAD+ + phosphate <-> 3-Phospho-D-glyceroyl phosphate + H+ + NADH | cytosol | 1.2.1.12, 1.2.1.59 | 407148.6.1326_11.peg | -
DPGM: Diphosphoglyceromutase | 3-Phospho-D-glyceroyl phosphate <-> 2,3-bisphosphonato-D-glycerate(5-) + H+ | cytosol | 5.4.2.4 | C8J_RS06805 | -
PGK: Phosphoglycerate Kinase | 3-Phospho-D-glycerate + ATP <-> 3-Phospho-D-glyceroyl phosphate + ADP | cytosol | 2.7.2.3 | 407148.6.1325_30.peg | -
FBP: Fructose-Bisphosphatase | D-Fructose 1,6-bisphosphate + H2O -> D-Fructose 6-phosphate + phosphate | cytosol | 3.1.3.11 | 407148.6.795_8.peg | -
G6PI3: beta-D-Glucose 6-phosphate ketol-isomerase | beta-D-glucose 6-phosphate <-> D-Fructose 6-phosphate | cytosol | 5.3.1.9 | WP_002867077.1 or C8J_RS07380 | -
PGI: Glucose-6-Phosphate Isomerase | D-Glucose 6-phosphate <-> D-Fructose 6-phosphate | cytosol | 5.3.1.9 | 407148.6.1443_27.peg | -
PGM: Phosphoglycerate Mutase | D-Glycerate 2-phosphate <-> 3-Phospho-D-glycerate | cytosol | 5.4.2.1, 5.4.2.11, 5.4.2.12 | 407148.6.417_34.peg | -
PGMT: Phosphoglucomutase | D-Glucose 1-phosphate <-> D-Glucose 6-phosphate | cytosol | 5.4.2.2, 5.4.2.5, 5.4.2.8 | C8J_RS06805 | -
G6PI: alpha-D-Glucose 6-phosphate ketol-isomerase | D-Glucose 6-phosphate <-> beta-D-glucose 6-phosphate | cytosol | 5.3.1.9 | WP_002867077.1 or C8J_RS07380 | -

Genes: C8J_RS07390, WP_002862181.1, C8J_RS06845, WP_012006764.1, C8J_RS07445, C8J_RS06805, 407148.6.1580_3.peg, 407148.6.568_5.peg, 407148.6.795_8.peg, WP_002867077.1, C8J_RS07380, 407148.6.1326_11.peg, WP_002866181.1, C8J_RS05745, 407148.6.1443_27.peg, 407148.6.1325_30.peg, 407148.6.417_34.peg, C8J_RS03310, 407148.6.376_36.peg, 407148.6.1324_45.peg